AGORA2 Blautia torques ERR1204037: Tryptophan metabolism
Organism: Blautia torques ERR1204037
8 reactions and 8 genes.

1. anthranilate synthase (ANS), EC 4.1.3.27
   chorismate + L-glutamine -> anthranilate + L-glutamate + proton + Pyruvate  (cytosol)
   Genes: ERR1204037.contigs.RAST.CDS.309 and ERR1204037.contigs.RAST.CDS.310

2. anthranilate phosphoribosyltransferase (ANPRT), EC 2.4.2.18
   anthranilate + 5-Phospho-alpha-D-ribose 1-diphosphate -> Diphosphate + N-(5-Phospho-D-ribosyl)anthranilate  (cytosol)
   Genes: ERR1204037.contigs.RAST.CDS.311

3. phosphoribosylanthranilate isomerase (PRAI), EC 5.3.1.24
   N-(5-Phospho-D-ribosyl)anthranilate <-> 1-(2-Carboxyphenylamino)-1-deoxy-D-ribulose 5-phosphate  (cytosol)
   Genes: ERR1204037.contigs.RAST.CDS.313

4. indole-3-glycerol-phosphate synthase (IGPS), EC 4.1.1.48
   1-(2-Carboxyphenylamino)-1-deoxy-D-ribulose 5-phosphate + proton -> C-(3-Indolyl)-glycerol 3-phosphate + Carbon dioxide + Water  (cytosol)
   Genes: ERR1204037.contigs.RAST.CDS.312

5. tryptophan synthase (indoleglycerol phosphate) (TRPS1), EC 4.2.1.20
   C-(3-Indolyl)-glycerol 3-phosphate + L-serine -> Glyceraldehyde 3-phosphate + Water + L-tryptophan  (cytosol)
   Genes: ERR1204037.contigs.RAST.CDS.314 and (ERR1204037.contigs.RAST.CDS.581 or ERR1204037.contigs.RAST.CDS.315)

6. (1S,2R)-1-C-(indol-3-yl)glycerol 3-phosphate (TRPS3r), EC 4.2.1.20
   C-(3-Indolyl)-glycerol 3-phosphate <-> Glyceraldehyde 3-phosphate + Indole  (cytosol)
   Genes: ERR1204037.contigs.RAST.CDS.314 and (ERR1204037.contigs.RAST.CDS.315 or ERR1204037.contigs.RAST.CDS.581)

7. tryptophan synthase (indole) (TRPS2), EC 4.2.1.122, 4.2.1.20
   Indole + L-serine -> Water + L-tryptophan  (cytosol)
   Genes: ERR1204037.contigs.RAST.CDS.314 and (ERR1204037.contigs.RAST.CDS.581 or ERR1204037.contigs.RAST.CDS.315)

8. anthranilate synthase 2 (ANS2), EC 4.1.3.27
   chorismate + Ammonium -> anthranilate + Water + proton + Pyruvate  (cytosol)
   Genes: ERR1204037.contigs.RAST.CDS.309 and ERR1204037.contigs.RAST.CDS.310